One subsystem of 1660.0 (lanl/friendlyNets), a genome-scale metabolic model of Schaalia odontolytica: 6 reactions and 5 genes.
The model file names no subsystems; reactions are grouped by the subsystem or pathway that their identifiers have in BiGG, VMH, KEGG or MetaCyc, so a group may be only a fragment of its pathway.

reaction | equation | compartment | EC | gene rule | PMID
(S)-malate:NAD+ oxidoreductase | L-Malate + NAD ⇌ NADH + Oxaloacetate + H+ | cytosol | 1.1.1.299, 1.1.1.37 | WP_009054243.1 | -
Succinate:CoA ligase (ADP-forming) | ATP + CoA + Succinate → ADP + Phosphate + Succinyl-CoA | cytosol | 6.2.1.5 | WP_060566460.1 and WP_060566459.1 | -
succinyl-CoA:enzyme N6-(dihydrolipoyl)lysine S-succinyltransferase | Succinyl-CoA + Dihydrolipoamide ⇌ CoA + S-Succinyldihydrolipoamide | cytosol | 2.3.1.61 | WP_060566643.1 | -
3-Carboxy-1-hydroxypropyl-ThPP:lipoamde | 3-Carboxy-1-hydroxypropyl-ThPP + Lipoamide ⇌ S-Succinyldihydrolipoamide + TPP | cytosol | 1.2.4.2 | WP_060566643.1 | -
2-Oxoglutarate:Thiamin diphosphate 2-oxidoreductase(decarboxylating | 2-Oxoglutarate + TPP + H+ → CO2 + 3-Carboxy-1-hydroxypropyl-ThPP | cytosol | 1.2.4.2 | WP_060566643.1 | -
(S)-malate hydro-lyase (fumarate-forming) | L-Malate ⇌ H2O + Fumarate | cytosol | 4.2.1.2 | WP_060567629.1 | -

Subsystem: Citrate cycle (TCA cycle)